One subsystem of YT_bin_34_pep (JianfengLiu1/Biohydrogen_GEMs_iMeta), a genome-scale metabolic model of an organism or community that the file does not name: 15 reactions and 11 genes.
The model file names no subsystems; reactions are grouped by the subsystem or pathway that their identifiers have in BiGG, VMH, KEGG or MetaCyc, so a group may be only a fragment of its pathway.

- L-Aspartate + ATP <=> 4-Phospho-L-aspartate + ADP in the cytosol. Aspartate kinase (EC 2.7.2.4), encoded by YT_bin_34_GM001512.
- L-Aspartate 4-semialdehyde + NADP+ + Phosphate <=> 4-Phospho-L-aspartate + H+ + NADPH in the cytosol. Aspartate-semialdehyde dehydrogenase (EC 1.2.1.11), encoded by YT_bin_34_GM001713.
- L-Allo-threonine + NADP+ <=> L-2-Amino-3-oxobutanoate + H+ + NADPH in the cytosol. L-allo-threonine dehydrogenase (EC 1.1.1.381), no gene assigned.
- L-Homoserine + NADP+ <=> L-Aspartate 4-semialdehyde + H+ + NADPH in the cytosol. Homoserine dehydrogenase (NADPH) (EC 1.1.1.3), encoded by YT_bin_34_GM001720.
- L-Aspartate 4-semialdehyde + Pyruvate => 2,3-Dihydrodipicolinate + 2 H2O + H+ in the cytosol. Dihydrodipicolinate synthase, encoded by YT_bin_34_GM001291.
- 2,3-Dihydrodipicolinate + H+ + NADPH => NADP+ + 2,3,4,5-Tetrahydrodipicolinate in the cytosol. Dihydrodipicolinate reductase (NADPH) (EC 1.3.1.26), encoded by YT_bin_34_GM001292.
- H2O + Succinyl-CoA + 2,3,4,5-Tetrahydrodipicolinate => CoA + N-Succinyl-2-L-amino-6-oxoheptanedioate in the cytosol. Tetrahydrodipicolinate succinylase (EC 2.3.1.117), no gene assigned.
- 2-Oxoglutarate + N-Succinyl-LL-2,6-diaminoheptanedioate <=> L-Glutamate + N-Succinyl-2-L-amino-6-oxoheptanedioate in the cytosol. Succinyldiaminopimelate transaminase (EC 2.6.1.17), encoded by YT_bin_34_GM000416 or YT_bin_34_GM001676.
- ATP + L-Homoserine => ADP + H+ + O-Phospho-L-homoserine in the cytosol. Homoserine kinase (EC 2.7.1.39), no gene assigned.
- H2O + O-Phospho-L-homoserine => Phosphate + L-Threonine in the cytosol. Threonine synthase (EC 4.2.3.1), encoded by YT_bin_34_GM002122.
- L-Threonine => Acetaldehyde + Glycine in the cytosol. Threonine aldolase (EC 4.1.2.48, 4.1.2.5), encoded by YT_bin_34_GM000226.
- H2O + N-Succinyl-LL-2,6-diaminoheptanedioate => LL-2,6-Diaminoheptanedioate + Succinate in the cytosol. Succinyl-diaminopimelate desuccinylase (EC 3.5.1.18), no gene assigned.
- LL-2,6-Diaminoheptanedioate <=> Meso-2,6-Diaminoheptanedioate in the cytosol. Diaminopimelate epimerase (EC 5.1.1.7), encoded by YT_bin_34_GM000426.
- Meso-2,6-Diaminoheptanedioate + H+ => CO2 + L-Lysine in the cytosol. Diaminopimelate decarboxylase (EC 4.1.1.20), encoded by YT_bin_34_GM001677.
- L-Allo-threonine => Acetaldehyde + Glycine in the cytosol. L-allo-Threonine Aldolase, encoded by YT_bin_34_GM000226.

Genes: YT_bin_34_GM001713, YT_bin_34_GM001512, YT_bin_34_GM001677, YT_bin_34_GM000426, YT_bin_34_GM001292, YT_bin_34_GM001291, YT_bin_34_GM001720, YT_bin_34_GM000416, YT_bin_34_GM001676, YT_bin_34_GM000226, YT_bin_34_GM002122

Subsystem: Threonine and Lysine Metabolism